M_xanthus_model_V5 (BondonMickael/M_xanthus-E_coli-Predation): Vitamin B6 metabolism
Organism: an organism or community that the file does not name
8 reactions and 5 genes.
The model file names no subsystems; reactions are grouped by the subsystem or pathway that their identifiers have in BiGG, VMH, KEGG or MetaCyc, so a group may be only a fragment of its pathway.

reaction | equation | compartment | EC | gene rule | PMID
rxn04070_c: pyridoxine 5'-phosphate synthase | 3-Amino-2-oxopropyl phosphate + 1-deoxy-D-xylulose5-phosphate => 2 H2O + H+ + Pyridoxine phosphate + Phosphate | cytosol | 2.6.99.2 | MXAN_4351 | -
rxn00209_c: Pyridoxine 5-phosphate:oxygen oxidoreductase (deaminating) | O2 + Pyridoxine phosphate => H2O2 + Pyridoxal phosphate | cytosol | 1.4.3.5 | MXAN_1295 | -
rxn00208_c: Pyridoxamine-5'-phosphate:oxygen oxidoreductase (deaminating) | H2O + O2 + Pyridoxamine phosphate => H2O2 + NH3 + Pyridoxal phosphate | cytosol | 1.4.3.5 | MXAN_1295 | -
rxn03951_c: NAD-dependent threonine 4-phosphate dehydrogenase | NAD + 4-(Phosphonooxy)-threonine <=> 2-Amino-3-oxo-4-phosphonooxybutyrate + H+ + NADH | cytosol | 1.1.1.262 | MXAN_0467 | -
rxn03446_c: O-Phospho-4-hydroxy-L-threonine phospho-lyase (adding water) | H2O + 4-(Phosphonooxy)-threonine => 4-Hydroxy-L-threonine + Phosphate | cytosol | 4.2.3.1 | MXAN_3409 | -
rxn03445_c: O-Phospho-4-hydroxy-L-threonine:2-oxoglutarate aminotransferase | 2-Oxoglutarate + 4-(Phosphonooxy)-threonine <=> L-Glutamate + 2-Oxo-3-hydroxy-4-phosphobutanoate | cytosol | 2.6.1.52 | MXAN_4948 | -
rxn01249_c: Pyridoxine:NADP+ 4-oxidoreductase | H+ + NADPH + Pyridoxal => NADP + Pyridoxol | cytosol | 1.1.1.65 | - | -
rxn01396_c: ATP:pyridoxine 5'-phosphotransferase | ATP + Pyridoxol => ADP + H+ + Pyridoxine phosphate | cytosol | 2.7.1.-, 2.7.1.35 | - | -